all_models_refined (auz107/DS_Lab): Glycerophospholipid Metabolism (part 1 of 2)
Organism: Escherichia coli W
225 reactions and 20 genes.

1. aldose reductase acetol
   H+ + Acetol + Nicotinamide adenine dinucleotide reduced -> R Propane 1 2 diol + Nicotinamide adenine dinucleotide  (cytosol)
   Genes: ECW_m4302

2. Glycerophosphodiester phosphodiesterase Glycerophosphocholine, EC 3.1.4.2, 3.1.4.46
   H2O + sn Glycero 3 phosphocholine -> H+ + Choline + Glycerol 3 phosphate  (cytosol)
   Genes: ECW_m3708

3. glycerol 3 phosphate acyltransferase C120, EC 2.3.1.15
   Dodecanoyl ACP n C12 0ACP + Glycerol 3 phosphate -> acyl carrier protein + 1 dodecanoyl sn glycerol 3 phosphate  (cytosol)
   Genes: ECW_m4407

4. 1 tetradecanoyl sn glycerol 3 phosphate O acyltransferase n C120, EC 2.3.1.51
   Dodecanoyl ACP n C12 0ACP + 1 dodecanoyl sn glycerol 3 phosphate -> acyl carrier protein + 1 2 didodecanoyl sn glycerol 3 phosphate  (cytosol)
   Genes: ECW_m3288

5. CDP diacylglycerol synthetase n C120, EC 2.7.7.41
   CTP + H+ + 1 2 didodecanoyl sn glycerol 3 phosphate -> CDP 1 2 didodecanoylglycerol + Diphosphate  (cytosol)
   Genes: ECW_m0171

6. CDP Diacylglycerol pyrophostatase n C120, EC 3.6.1.26
   H2O + CDP 1 2 didodecanoylglycerol -> 2 H+ + 1 2 didodecanoyl sn glycerol 3 phosphate + CMP  (cytosol)
   Genes: ECW_m4270

7. Phosphatidate phosphatase n C120
   H2O + 1 2 didodecanoyl sn glycerol 3 phosphate -> Phosphate + 1 2 Diacyl sn glycerol didodecanoyl n C12 0  (cytosol)
   Genes: ECW_m1372

8. diacylglycerol kinase n C120
   ATP + 1 2 Diacyl sn glycerol didodecanoyl n C12 0 -> ADP + H+ + 1 2 didodecanoyl sn glycerol 3 phosphate  (cytosol)
   Genes: ECW_m4408

9. Phosphatidylglycerol synthase n C120, EC 2.7.8.5
   CDP 1 2 didodecanoylglycerol + Glycerol 3 phosphate -> H+ + Phosphatidylglycerophosphate didodecanoyl n C12 0 + CMP  (cytosol)
   Genes: ECW_m2086

10. phosphatidylglycerol phosphate phosphatase n C140, EC 3.1.3.27
   H2O + Phosphatidylglycerophosphate didodecanoyl n C12 0 -> Phosphatidylglycerol didodecanoyl n C12 0 + Phosphate  (cytosol)
   Genes: ECW_m0487 or ECW_m1372

11. Lysophospholipase L2 acyltransferase 2 acyl glycerophosphoethanolamine n C120
   Phosphatidylglycerol didodecanoyl n C12 0 + 2 Acyl sn glycero 3 phosphoethanolamine n C12 0 -> acyl phosphatidylglycerol n C12 0 + sn Glycero 3 phosphoethanolamine  (cytosol)
   Genes: ECW_m4127

12. Glycerophosphodiester phosphodiesterase Glycerophosphoethanolamine, EC 3.1.4.2, 3.1.4.46
   H2O + sn Glycero 3 phosphoethanolamine -> H+ + Glycerol 3 phosphate + Ethanolamine  (cytosol)
   Genes: ECW_m3708

13. glycerol 3 phosphate acyltransferase C140, EC 2.3.1.15
   Myristoyl ACP n C14 0ACP + Glycerol 3 phosphate -> acyl carrier protein + 1 tetradecanoyl sn glycerol 3 phosphate  (cytosol)
   Genes: ECW_m4407

14. 1 tetradecanoyl sn glycerol 3 phosphate O acyltransferase n C140, EC 2.3.1.51
   Myristoyl ACP n C14 0ACP + 1 tetradecanoyl sn glycerol 3 phosphate -> acyl carrier protein + 1 2 ditetradecanoyl sn glycerol 3 phosphate  (cytosol)
   Genes: ECW_m3288

15. CDP diacylglycerol synthetase n C140, EC 2.7.7.41
   CTP + H+ + 1 2 ditetradecanoyl sn glycerol 3 phosphate -> CDP 1 2 ditetradecanoylglycerol + Diphosphate  (cytosol)
   Genes: ECW_m0171

16. CDP Diacylglycerol pyrophostatase n C140, EC 3.6.1.26
   H2O + CDP 1 2 ditetradecanoylglycerol -> 2 H+ + 1 2 ditetradecanoyl sn glycerol 3 phosphate + CMP  (cytosol)
   Genes: ECW_m4270

17. Phosphatidate phosphatase n C140
   H2O + 1 2 ditetradecanoyl sn glycerol 3 phosphate -> Phosphate + 1 2 Diacyl sn glycerol ditetradecanoyl n C14 0  (cytosol)
   Genes: ECW_m1372

18. diacylglycerol kinase n C140
   1 2 Diacyl sn glycerol ditetradecanoyl n C14 0 + ATP -> ADP + H+ + 1 2 ditetradecanoyl sn glycerol 3 phosphate  (cytosol)
   Genes: ECW_m4408

19. Phosphatidylglycerol synthase n C140
   CDP 1 2 ditetradecanoylglycerol + Glycerol 3 phosphate -> H+ + CMP + Phosphatidylglycerophosphate ditetradecanoyl n C14 0  (cytosol)
   Genes: ECW_m2086

20. phosphatidylglycerol phosphate phosphatase n C140
   H2O + Phosphatidylglycerophosphate ditetradecanoyl n C14 0 -> Phosphate + Phosphatidylglycerol ditetradecanoyl n C14 0  (cytosol)
   Genes: ECW_m0487 or ECW_m1372

21. Lysophospholipase L2 acyltransferase 2 acyl glycerophosphoethanolamine n C140
   Phosphatidylglycerol ditetradecanoyl n C14 0 + 2 Acyl sn glycero 3 phosphoethanolamine n C14 0 -> sn Glycero 3 phosphoethanolamine + acyl phosphatidylglycerol n C14 0  (cytosol)
   Genes: ECW_m4127

22. Lysophospholipase L2 acyltransferase 2 acyl glycerophosphoglycerol n C140
   2 Acyl sn glycero 3 phosphoglycerol n C14 0 + Phosphatidylglycerol ditetradecanoyl n C14 0 -> acyl phosphatidylglycerol n C14 0 + Glycerophosphoglycerol  (cytosol)
   Genes: ECW_m4127

23. Glycerophosphodiester phosphodiesterase Glycerophosphoglycerol, EC 3.1.4.46
   H2O + Glycerophosphoglycerol -> H+ + Glycerol 3 phosphate + Glycerol  (cytosol)
   Genes: ECW_m3708

24. glycerol 3 phosphate acyltransferase C141, EC 2.3.1.15
   Glycerol 3 phosphate + cis tetradec 7 enoyl [acyl carrier protein] n C14 1 -> acyl carrier protein + 1 tetradec 7 enoyl sn glycerol 3 phosphate  (cytosol)
   Genes: ECW_m4407

25. 1 tetradec 7 enoyl sn glycerol 3 phosphate O acyltransferase n C141, EC 2.3.1.51
   1 tetradec 7 enoyl sn glycerol 3 phosphate + cis tetradec 7 enoyl [acyl carrier protein] n C14 1 -> acyl carrier protein + 1 2 ditetradec 7 enoyl sn glycerol 3 phosphate  (cytosol)
   Genes: ECW_m3288

26. CDP diacylglycerol synthetase n C141, EC 2.7.7.41
   CTP + H+ + 1 2 ditetradec 7 enoyl sn glycerol 3 phosphate -> CDP 1 2 ditetradec 7 enoylglycerol + Diphosphate  (cytosol)
   Genes: ECW_m0171

27. CDP Diacylglycerol pyrophostatase n C141, EC 3.6.1.26
   H2O + CDP 1 2 ditetradec 7 enoylglycerol -> 2 H+ + 1 2 ditetradec 7 enoyl sn glycerol 3 phosphate + CMP  (cytosol)
   Genes: ECW_m4270

28. Phosphatidate phosphatase n C141
   H2O + 1 2 ditetradec 7 enoyl sn glycerol 3 phosphate -> Phosphate + 1 2 Diacyl sn glycerol ditetradec 7 enoyl n C14 1  (cytosol)
   Genes: ECW_m1372

29. diacylglycerol kinase n C141
   1 2 Diacyl sn glycerol ditetradec 7 enoyl n C14 1 + ATP -> ADP + H+ + 1 2 ditetradec 7 enoyl sn glycerol 3 phosphate  (cytosol)
   Genes: ECW_m4408

30. Phosphatidylglycerol synthase n C141
   Glycerol 3 phosphate + CDP 1 2 ditetradec 7 enoylglycerol -> H+ + Phosphatidylglycerophosphate ditetradec 7 enoyl n C14 1 + CMP  (cytosol)
   Genes: ECW_m2086

31. phosphatidylglycerol phosphate phosphatase n C141
   H2O + Phosphatidylglycerophosphate ditetradec 7 enoyl n C14 1 -> Phosphate + Phosphatidylglycerol ditetradec 7 enoyl n C14 1  (cytosol)
   Genes: ECW_m0487 or ECW_m1372

32. Lysophospholipase L2 acyltransferase 2 acyl glycerophosphoethanolamine n C141
   Phosphatidylglycerol ditetradec 7 enoyl n C14 1 + 2 Acyl sn glycero 3 phosphoethanolamine n C14 1 -> acyl phosphatidylglycerol n C14 1 + sn Glycero 3 phosphoethanolamine  (cytosol)
   Genes: ECW_m4127

33. Lysophospholipase L2 acyltransferase 2 acyl glycerophosphoglycerol n C141
   Phosphatidylglycerol ditetradec 7 enoyl n C14 1 + 2 Acyl sn glycero 3 phosphoglycerol n C14 1 -> acyl phosphatidylglycerol n C14 1 + Glycerophosphoglycerol  (cytosol)
   Genes: ECW_m4127

34. Phosphatidylserine syntase n C141
   L Serine + CDP 1 2 ditetradec 7 enoylglycerol -> H+ + phosphatidylserine ditetradec 7 enoyl n C14 1 + CMP  (cytosol)
   Genes: ECW_m2814

35. Phosphatidylserine decarboxylase n C141
   H+ + phosphatidylserine ditetradec 7 enoyl n C14 1 -> phosphatidylethanolamine ditetradec 7 enoyl n C14 1 + CO2  (cytosol)
   Genes: ECW_m4522

36. glycerol 3 phosphate acyltransferase C160, EC 2.3.1.15
   Palmitoyl ACP n C16 0ACP + Glycerol 3 phosphate -> acyl carrier protein + 1 hexadecanoyl sn glycerol 3 phosphate  (cytosol)
   Genes: ECW_m4407

37. 1 hexadecanoyl sn glycerol 3 phosphate O acyltransferase n C160, EC 2.3.1.51
   Palmitoyl ACP n C16 0ACP + 1 hexadecanoyl sn glycerol 3 phosphate -> acyl carrier protein + 1 2 dihexadecanoyl sn glycerol 3 phosphate  (cytosol)
   Genes: ECW_m3288

38. CDP diacylglycerol synthetase n C160, EC 2.7.7.41
   CTP + H+ + 1 2 dihexadecanoyl sn glycerol 3 phosphate -> CDP 1 2 dihexadecanoylglycerol + Diphosphate  (cytosol)
   Genes: ECW_m0171

39. CDP Diacylglycerol pyrophostatase n C160, EC 3.6.1.26
   H2O + CDP 1 2 dihexadecanoylglycerol -> 2 H+ + 1 2 dihexadecanoyl sn glycerol 3 phosphate + CMP  (cytosol)
   Genes: ECW_m4270

40. Phosphatidate phosphatase n C160, EC 3.1.3.4
   H2O + 1 2 dihexadecanoyl sn glycerol 3 phosphate -> Phosphate + 1 2 Diacyl sn glycerol dihexadecanoyl n C16 0  (cytosol)
   Genes: ECW_m1372

41. diacylglycerol kinase n C160, EC 2.7.1.107
   1 2 Diacyl sn glycerol dihexadecanoyl n C16 0 + ATP -> ADP + H+ + 1 2 dihexadecanoyl sn glycerol 3 phosphate  (cytosol)
   Genes: ECW_m4408

42. Phosphatidylglycerol synthase n C160, EC 2.7.8.5
   CDP 1 2 dihexadecanoylglycerol + Glycerol 3 phosphate -> H+ + Phosphatidylglycerophosphate dihexadecanoyl n C16 0 + CMP  (cytosol)
   Genes: ECW_m2086

43. phosphatidylglycerol phosphate phosphatase n C160, EC 3.1.3.27
   H2O + Phosphatidylglycerophosphate dihexadecanoyl n C16 0 -> Phosphate + Phosphatidylglycerol dihexadecanoyl n C16 0  (cytosol)
   Genes: ECW_m0487 or ECW_m1372

44. Lysophospholipase L2 acyltransferase 2 acyl glycerophosphoethanolamine n C160
   Phosphatidylglycerol dihexadecanoyl n C16 0 + 2 Acyl sn glycero 3 phosphoethanolamine n C16 0 -> acyl phosphatidylglycerol n C16 0 + sn Glycero 3 phosphoethanolamine  (cytosol)
   Genes: ECW_m4127

45. Lysophospholipase L2 acyltransferase 2 acyl glycerophosphoglycerol n C160
   2 Acyl sn glycero 3 phosphoglycerol n C16 0 + Phosphatidylglycerol dihexadecanoyl n C16 0 -> acyl phosphatidylglycerol n C16 0 + Glycerophosphoglycerol  (cytosol)
   Genes: ECW_m4127

46. Phosphatidylserine syntase n C160, EC 2.7.8.8
   L Serine + CDP 1 2 dihexadecanoylglycerol -> H+ + phosphatidylserine dihexadecanoyl n C16 0 + CMP  (cytosol)
   Genes: ECW_m2814

47. Phosphatidylserine decarboxylase n C160, EC 4.1.1.65
   H+ + phosphatidylserine dihexadecanoyl n C16 0 -> phosphatidylethanolamine dihexadecanoyl n C16 0 + CO2  (cytosol)
   Genes: ECW_m4522

48. glycerol 3 phosphate acyltransferase C161, EC 2.3.1.15
   cis hexadec 9 enoyl [acyl carrier protein] n C16 1 + Glycerol 3 phosphate -> acyl carrier protein + 1 hexadec 9 enoyl sn glycerol 3 phosphate  (cytosol)
   Genes: ECW_m4407

49. 1 hexadec 7 enoyl sn glycerol 3 phosphate O acyltransferase n C161, EC 2.3.1.51
   cis hexadec 9 enoyl [acyl carrier protein] n C16 1 + 1 hexadec 9 enoyl sn glycerol 3 phosphate -> acyl carrier protein + 1 2 dihexadec 9 enoyl sn glycerol 3 phosphate  (cytosol)
   Genes: ECW_m3288

50. CDP diacylglycerol synthetase n C161, EC 2.7.7.41
   CTP + H+ + 1 2 dihexadec 9 enoyl sn glycerol 3 phosphate -> CDP 1 2 dihexadec 9 enoylglycerol + Diphosphate  (cytosol)
   Genes: ECW_m0171

51. CDP Diacylglycerol pyrophostatase n C161, EC 3.6.1.26
   H2O + CDP 1 2 dihexadec 9 enoylglycerol -> 2 H+ + 1 2 dihexadec 9 enoyl sn glycerol 3 phosphate + CMP  (cytosol)
   Genes: ECW_m4270

52. Phosphatidate phosphatase n C161
   H2O + 1 2 dihexadec 9 enoyl sn glycerol 3 phosphate -> Phosphate + 1 2 Diacyl sn glycerol dihexadec 9 enoyl n C16 1  (cytosol)
   Genes: ECW_m1372

53. diacylglycerol kinase n C161
   1 2 Diacyl sn glycerol dihexadec 9 enoyl n C16 1 + ATP -> ADP + H+ + 1 2 dihexadec 9 enoyl sn glycerol 3 phosphate  (cytosol)
   Genes: ECW_m4408

54. Phosphatidylglycerol synthase n C161, EC 2.7.8.5
   CDP 1 2 dihexadec 9 enoylglycerol + Glycerol 3 phosphate -> H+ + Phosphatidylglycerophosphate dihexadec 9 enoyl n C16 1 + CMP  (cytosol)
   Genes: ECW_m2086

55. phosphatidylglycerol phosphate phosphatase n C161, EC 3.1.3.27
   H2O + Phosphatidylglycerophosphate dihexadec 9 enoyl n C16 1 -> Phosphatidylglycerol dihexadec 9 enoyl n C16 1 + Phosphate  (cytosol)
   Genes: ECW_m0487 or ECW_m1372

56. cyclopropane fatty acid synthase Phosphatidylglycerol n C160, EC 2.1.1.79
   Phosphatidylglycerol dihexadec 9 enoyl n C16 1 + 2 S Adenosyl L methionine -> 2 H+ + cyclopropane phosphatidylglycerol dihexadec 9 10 cyclo anoyl n C16 0 cyclo + 2 S Adenosyl L homocysteine  (cytosol)
   Genes: ECW_m1828

57. Lysophospholipase L2 acyltransferase 2 acyl glycerophosphoethanolamine n C161
   Phosphatidylglycerol dihexadec 9 enoyl n C16 1 + 2 Acyl sn glycero 3 phosphoethanolamine n C16 1 -> sn Glycero 3 phosphoethanolamine + acyl phosphatidylglycerol n C16 1  (cytosol)
   Genes: ECW_m4127

58. Lysophospholipase L2 acyltransferase 2 acyl glycerophosphoglycerol n C161
   Phosphatidylglycerol dihexadec 9 enoyl n C16 1 + 2 Acyl sn glycero 3 phosphoglycerol n C16 1 -> Glycerophosphoglycerol + acyl phosphatidylglycerol n C16 1  (cytosol)
   Genes: ECW_m4127

59. Phosphatidylserine syntase n C161, EC 2.7.8.8
   L Serine + CDP 1 2 dihexadec 9 enoylglycerol -> phosphatidylserine dihexadec 9 enoyl n C16 1 + H+ + CMP  (cytosol)
   Genes: ECW_m2814

60. Phosphatidylserine decarboxylase n C161, EC 4.1.1.65
   phosphatidylserine dihexadec 9 enoyl n C16 1 + H+ -> phosphatidylethanolamine dihexadec 9enoyl n C16 1 + CO2  (cytosol)
   Genes: ECW_m4522

61. cyclopropane fatty acid synthase Phosphatidylethanolamine n C160, EC 2.1.1.79
   2 S Adenosyl L methionine + phosphatidylethanolamine dihexadec 9enoyl n C16 1 -> 2 H+ + 2 S Adenosyl L homocysteine + cyclopropane phosphatidylethanolamine dihexadec 9 10 cyclo anoyl n C16 0 cyclo  (cytosol)
   Genes: ECW_m1828

62. glycerol 3 phosphate acyltransferase C180, EC 2.3.1.15
   Glycerol 3 phosphate + Octadecanoyl ACP n C18 0ACP -> acyl carrier protein + 1 octadecanoyl sn glycerol 3 phosphate  (cytosol)
   Genes: ECW_m4407

63. 1 octadecanoyl sn glycerol 3 phosphate O acyltransferase n C180, EC 2.3.1.51
   1 octadecanoyl sn glycerol 3 phosphate + Octadecanoyl ACP n C18 0ACP -> acyl carrier protein + 1 2 dioctadecanoyl sn glycerol 3 phosphate  (cytosol)
   Genes: ECW_m3288

64. CDP diacylglycerol synthetase n C180, EC 2.7.7.41
   CTP + H+ + 1 2 dioctadecanoyl sn glycerol 3 phosphate -> CDP 1 2 dioctadecanoylglycerol + Diphosphate  (cytosol)
   Genes: ECW_m0171

65. CDP Diacylglycerol pyrophostatase n C180, EC 3.6.1.26
   H2O + CDP 1 2 dioctadecanoylglycerol -> 2 H+ + 1 2 dioctadecanoyl sn glycerol 3 phosphate + CMP  (cytosol)
   Genes: ECW_m4270

66. Phosphatidate phosphatase n C180
   H2O + 1 2 dioctadecanoyl sn glycerol 3 phosphate -> Phosphate + 1 2 Diacyl sn glycerol dioctadecanoyl n C18 0  (cytosol)
   Genes: ECW_m1372

67. diacylglycerol kinase n C180
   1 2 Diacyl sn glycerol dioctadecanoyl n C18 0 + ATP -> ADP + H+ + 1 2 dioctadecanoyl sn glycerol 3 phosphate  (cytosol)
   Genes: ECW_m4408

68. Phosphatidylglycerol synthase n C180, EC 2.7.8.5
   CDP 1 2 dioctadecanoylglycerol + Glycerol 3 phosphate -> H+ + CMP + Phosphatidylglycerophosphate dioctadecanoyl n C18 0  (cytosol)
   Genes: ECW_m2086

69. phosphatidylglycerol phosphate phosphatase n C180, EC 3.1.3.27
   H2O + Phosphatidylglycerophosphate dioctadecanoyl n C18 0 -> Phosphate + Phosphatidylglycerol dioctadecanoyl n C18 0  (cytosol)
   Genes: ECW_m0487 or ECW_m1372

70. Lysophospholipase L2 acyltransferase 2 acyl glycerophosphoethanolamine n C180
   2 Acyl sn glycero 3 phosphoethanolamine n C18 0 + Phosphatidylglycerol dioctadecanoyl n C18 0 -> acyl phosphatidylglycerol n C18 0 + sn Glycero 3 phosphoethanolamine  (cytosol)
   Genes: ECW_m4127

71. Lysophospholipase L2 acyltransferase 2 acyl glycerophosphoglycerol n C180
   2 Acyl sn glycero 3 phosphoglycerol n C18 0 + Phosphatidylglycerol dioctadecanoyl n C18 0 -> acyl phosphatidylglycerol n C18 0 + Glycerophosphoglycerol  (cytosol)
   Genes: ECW_m4127

72. Phosphatidylserine syntase n C180, EC 2.7.8.8
   L Serine + CDP 1 2 dioctadecanoylglycerol -> H+ + phosphatidylserine dioctadecanoyl n C18 0 + CMP  (cytosol)
   Genes: ECW_m2814

73. Phosphatidylserine decarboxylase n C180, EC 4.1.1.65
   H+ + phosphatidylserine dioctadecanoyl n C18 0 -> CO2 + phosphatidylethanolamine dioctadecanoyl n C18 0  (cytosol)
   Genes: ECW_m4522

74. glycerol 3 phosphate acyltransferase C181, EC 2.3.1.15
   cis octadec 11 enoyl [acyl carrier protein] n C18 1 + Glycerol 3 phosphate -> acyl carrier protein + 1 octadec 11 enoyl sn glycerol 3 phosphate  (cytosol)
   Genes: ECW_m4407

75. 1 octadec 7 enoyl sn glycerol 3 phosphate O acyltransferase n C181, EC 2.3.1.51
   cis octadec 11 enoyl [acyl carrier protein] n C18 1 + 1 octadec 11 enoyl sn glycerol 3 phosphate -> acyl carrier protein + 1 2 dioctadec 11 enoyl sn glycerol 3 phosphate  (cytosol)
   Genes: ECW_m3288

76. CDP diacylglycerol synthetase n C181, EC 2.7.7.41
   CTP + H+ + 1 2 dioctadec 11 enoyl sn glycerol 3 phosphate -> CDP 1 2 dioctadec 11 enoylglycerol + Diphosphate  (cytosol)
   Genes: ECW_m0171

77. CDP Diacylglycerol pyrophostatase n C181, EC 3.6.1.26
   H2O + CDP 1 2 dioctadec 11 enoylglycerol -> 2 H+ + 1 2 dioctadec 11 enoyl sn glycerol 3 phosphate + CMP  (cytosol)
   Genes: ECW_m4270

78. Phosphatidate phosphatase n C181
   H2O + 1 2 dioctadec 11 enoyl sn glycerol 3 phosphate -> 1 2 Diacyl sn glycerol dioctadec 11 enoyl n C18 1 + Phosphate  (cytosol)
   Genes: ECW_m1372

79. diacylglycerol kinase n C181
   1 2 Diacyl sn glycerol dioctadec 11 enoyl n C18 1 + ATP -> ADP + H+ + 1 2 dioctadec 11 enoyl sn glycerol 3 phosphate  (cytosol)
   Genes: ECW_m4408

80. Phosphatidylglycerol synthase n C181, EC 2.7.8.5
   Glycerol 3 phosphate + CDP 1 2 dioctadec 11 enoylglycerol -> H+ + Phosphatidylglycerophosphate dioctadec 11 enoyl n C18 1 + CMP  (cytosol)
   Genes: ECW_m2086

81. phosphatidylglycerol phosphate phosphatase n C181, EC 3.1.3.27
   H2O + Phosphatidylglycerophosphate dioctadec 11 enoyl n C18 1 -> Phosphate + Phosphatidylglycerol dioctadec 11 enoyl n C18 1  (cytosol)
   Genes: ECW_m1372 or ECW_m0487

82. cyclopropane fatty acid synthase Phosphatidylglycerol n C180, EC 2.1.1.79
   2 S Adenosyl L methionine + Phosphatidylglycerol dioctadec 11 enoyl n C18 1 -> 2 H+ + cyclopropane phosphatidylglycerol dioctadec 11 12 cyclo anoyl n C18 0 cyclo + 2 S Adenosyl L homocysteine  (cytosol)
   Genes: ECW_m1828

83. Lysophospholipase L2 acyltransferase 2 acyl glycerophosphoethanolamine n C181
   Phosphatidylglycerol dioctadec 11 enoyl n C18 1 + 2 Acyl sn glycero 3 phosphoethanolamine n C18 1 -> sn Glycero 3 phosphoethanolamine + acyl phosphatidylglycerol n C18 1  (cytosol)
   Genes: ECW_m4127

84. Lysophospholipase L2 acyltransferase 2 acyl glycerophosphoglycerol n C181
   Phosphatidylglycerol dioctadec 11 enoyl n C18 1 + 2 Acyl sn glycero 3 phosphoglycerol n C18 1 -> Glycerophosphoglycerol + acyl phosphatidylglycerol n C18 1  (cytosol)
   Genes: ECW_m4127

85. Phosphatidylserine syntase n C181, EC 2.7.8.8
   L Serine + CDP 1 2 dioctadec 11 enoylglycerol -> H+ + phosphatidylserine dioctadec 11 enoyl n C18 1 + CMP  (cytosol)
   Genes: ECW_m2814

86. Phosphatidylserine decarboxylase n C181, EC 4.1.1.65
   H+ + phosphatidylserine dioctadec 11 enoyl n C18 1 -> phosphatidylethanolamine dioctadec 11 enoyl n C18 1 + CO2  (cytosol)
   Genes: ECW_m4522

87. cyclopropane fatty acid synthase Phosphatidylethanolamine n C180, EC 2.1.1.79
   2 S Adenosyl L methionine + phosphatidylethanolamine dioctadec 11 enoyl n C18 1 -> 2 H+ + 2 S Adenosyl L homocysteine + cyclopropane phosphatidylethanolamine dioctadec 11 12 cyclo anoyl n C18 0 cyclo  (cytosol)
   Genes: ECW_m1828

88. Phosphatidylserine syntase n C140
   L Serine + CDP 1 2 ditetradecanoylglycerol -> H+ + CMP + phosphatidylserine ditetradecanoyl n C14 0  (cytosol)
   Genes: ECW_m2814

89. Phosphatidylserine decarboxylase n C140
   H+ + phosphatidylserine ditetradecanoyl n C14 0 -> CO2 + phosphatidylethanolamine ditetradecanoyl n C14 0  (cytosol)
   Genes: ECW_m4522

90. Lysophospholipase L2 acyltransferase 2 acyl glycerophosphoglycerol n C120
   Phosphatidylglycerol didodecanoyl n C12 0 + 2 Acyl sn glycero 3 phosphoglycerol n C12 0 -> acyl phosphatidylglycerol n C12 0 + Glycerophosphoglycerol  (cytosol)
   Genes: ECW_m4127

91. Phosphatidylserine syntase n C120, EC 2.7.8.8
   L Serine + CDP 1 2 didodecanoylglycerol -> phosphatidylserine didodecanoyl n C12 0 + H+ + CMP  (cytosol)
   Genes: ECW_m2814

92. Phosphatidylserine decarboxylase n C120, EC 4.1.1.65
   phosphatidylserine didodecanoyl n C12 0 + H+ -> CO2 + phosphatidylethanolamine didodecanoyl n C12 0  (cytosol)
   Genes: ECW_m4522

93. Glycerophosphodiester phosphodiesterase Glycerophosphocholine, EC 3.1.4.2, 3.1.4.46
   H2O + sn Glycero 3 phosphocholine -> H+ + Choline + Glycerol 3 phosphate  (periplasm)
   Genes: ECW_m2433

94. Glycerophosphodiester phosphodiesterase Glycerophosphoserine, EC 3.1.4.46
   H2O + Glycerophosphoserine -> H+ + L Serine + Glycerol 3 phosphate  (cytosol)
   Genes: ECW_m3708

95. Glycerophosphodiester phosphodiesterase Glycerophosphoserine, EC 3.1.4.46
   H2O + Glycerophosphoserine -> H+ + L Serine + Glycerol 3 phosphate  (periplasm)
   Genes: ECW_m2433

96. Glycerophosphodiester phosphodiesterase Glycerophosphoinositol, EC 3.1.4.44
   H2O + sn Glycero 3 phospho 1 inositol -> H+ + myo Inositol + Glycerol 3 phosphate  (cytosol)
   Genes: ECW_m3708

97. Glycerophosphodiester phosphodiesterase Glycerophosphoinositol, EC 3.1.4.44
   H2O + sn Glycero 3 phospho 1 inositol -> H+ + myo Inositol + Glycerol 3 phosphate  (periplasm)
   Genes: ECW_m2433

98. Lysophospholipase L2 2 acylglycerophosphotidate n C120, EC 3.1.1.5
   H2O + 2 dodecanoyl sn glycerol 3 phosphate -> 2 H+ + Glycerol 3 phosphate + Dodecanoate n C12 0  (cytosol)
   Genes: ECW_m4127

99. 2 acyl glycerophospho ethanolamine acyltransferase n C120
   2 Acyl sn glycero 3 phosphoethanolamine n C12 0 + Dodecanoate n C12 0 + ATP -> AMP + Diphosphate + phosphatidylethanolamine didodecanoyl n C12 0  (cytosol)
   Genes: ECW_m3079

100. 2 acyl glycerophospho glycerol acyltransferase n C120
   2 Acyl sn glycero 3 phosphoglycerol n C12 0 + Dodecanoate n C12 0 + ATP -> Phosphatidylglycerol didodecanoyl n C12 0 + AMP + Diphosphate  (cytosol)
   Genes: ECW_m3079

101. Lysophospholipase L2 2 acylglycerophosphotidate n C140, EC 3.1.1.5
   H2O + 2 tetradecanoyl sn glycerol 3 phosphate -> 2 H+ + tetradecanoate n C14 0 + Glycerol 3 phosphate  (cytosol)
   Genes: ECW_m4127

102. 2 acyl glycerophospho ethanolamine acyltransferase n C140
   tetradecanoate n C14 0 + 2 Acyl sn glycero 3 phosphoethanolamine n C14 0 + ATP -> AMP + Diphosphate + phosphatidylethanolamine ditetradecanoyl n C14 0  (cytosol)
   Genes: ECW_m3079

103. 2 acyl glycerophospho glycerol acyltransferase n C140
   2 Acyl sn glycero 3 phosphoglycerol n C14 0 + tetradecanoate n C14 0 + ATP -> Phosphatidylglycerol ditetradecanoyl n C14 0 + AMP + Diphosphate  (cytosol)
   Genes: ECW_m3079

104. Lysophospholipase L2 2 acylglycerophosphotidate n C141, EC 3.1.1.5
   H2O + 2 tetradec 7 enoyl sn glycerol 3 phosphate -> 2 H+ + Glycerol 3 phosphate + tetradecenoate n C14 1  (cytosol)
   Genes: ECW_m4127

105. 2 acyl glycerophospho ethanolamine acyltransferase n C141
   2 Acyl sn glycero 3 phosphoethanolamine n C14 1 + tetradecenoate n C14 1 + ATP -> phosphatidylethanolamine ditetradec 7 enoyl n C14 1 + AMP + Diphosphate  (cytosol)
   Genes: ECW_m3079

106. 2 acyl glycerophospho glycerol acyltransferase n C141
   2 Acyl sn glycero 3 phosphoglycerol n C14 1 + tetradecenoate n C14 1 + ATP -> Phosphatidylglycerol ditetradec 7 enoyl n C14 1 + AMP + Diphosphate  (cytosol)
   Genes: ECW_m3079

107. Lysophospholipase L2 2 acylglycerophosphotidate n C160, EC 3.1.1.5
   H2O + 2 hexadecanoyl sn glycerol 3 phosphate -> 2 H+ + Glycerol 3 phosphate + Hexadecanoate n C16 0  (cytosol)
   Genes: ECW_m4127

108. 2 acyl glycerophospho ethanolamine acyltransferase n C160, EC 2.3.1.40
   2 Acyl sn glycero 3 phosphoethanolamine n C16 0 + Hexadecanoate n C16 0 + ATP -> phosphatidylethanolamine dihexadecanoyl n C16 0 + AMP + Diphosphate  (cytosol)
   Genes: ECW_m3079

109. 2 acyl glycerophospho glycerol acyltransferase n C160
   2 Acyl sn glycero 3 phosphoglycerol n C16 0 + Hexadecanoate n C16 0 + ATP -> Phosphatidylglycerol dihexadecanoyl n C16 0 + AMP + Diphosphate  (cytosol)
   Genes: ECW_m3079

110. Lysophospholipase L2 2 acylglycerophosphotidate n C161
   2 hexadec 9 enoyl sn glycerol 3 phosphate + H2O -> 2 H+ + Glycerol 3 phosphate + Hexadecenoate n C16 1  (cytosol)
   Genes: ECW_m4127

111. 2 acyl glycerophospho ethanolamine acyltransferase n C161
   2 Acyl sn glycero 3 phosphoethanolamine n C16 1 + Hexadecenoate n C16 1 + ATP -> phosphatidylethanolamine dihexadec 9enoyl n C16 1 + AMP + Diphosphate  (cytosol)
   Genes: ECW_m3079

112. 2 acyl glycerophospho glycerol acyltransferase n C161
   Hexadecenoate n C16 1 + 2 Acyl sn glycero 3 phosphoglycerol n C16 1 + ATP -> Phosphatidylglycerol dihexadec 9 enoyl n C16 1 + AMP + Diphosphate  (cytosol)
   Genes: ECW_m3079

113. Lysophospholipase L2 2 acylglycerophosphotidate n C180, EC 3.1.1.5
   H2O + 2 octadecanoyl sn glycerol 3 phosphate -> 2 H+ + octadecanoate n C18 0 + Glycerol 3 phosphate  (cytosol)
   Genes: ECW_m4127